One subsystem of universe_grampos (cdanielmachado/carveme), a genome-scale metabolic model of an organism or community that the file does not name: 3 reactions.
The model file names no subsystems; reactions are grouped by the subsystem or pathway that their identifiers have in BiGG, VMH, KEGG or MetaCyc, so a group may be only a fragment of its pathway.

1. Myo Inositol 1 phosphate synthase, EC 5.5.1.4
   D-Glucose 6-phosphate -> 1D-myo-Inositol 1-phosphate  (cytosol)

2. 1D-myo-inositol-3-phosphate lyase (isomerizing), EC 5.5.1.4
   D-Glucose 6-phosphate <-> 1D-myo-Inositol 3-phosphate  (cytosol)

3. 1D-myo-Inositol 3-phosphate phosphohydrolase, EC 3.1.3.25
   H2O + 1D-myo-Inositol 3-phosphate -> Myo-Inositol + Phosphate  (cytosol)

Subsystem: Inositol phosphate metabolism